# Metabolic pathways - Streptomyces sp. ICC4 (part 3 of 8)
KEGG pathway stic01100
Organism: Streptomyces sp. ICC4 (Prokaryotes > Bacteria > Actinomycetota > Streptomyces)
Projected from a reference pathway through KEGG orthologs, so not all of it need apply to this organism.
Only part of this genome's gene assignments is listed here.

[Methionine degradation (module M00035, complete in this genome)]
2) S-Adenosyl-L-methionine <=> S-Adenosyl-L-homocysteine. S-Adenosyl-L-methionine + DNA cytosine <=> S-Adenosyl-L-homocysteine + 5-Methylcytosine in DNA (R04858, EC 2.1.1.37). Catalysed by DNA (cytosine-5)-methyltransferase 1: DRB89_12485, DRB89_41360.
3) S-Adenosyl-L-homocysteine <=> L-Homocysteine. S-Adenosyl-L-homocysteine + H2O <=> Adenosine + L-Homocysteine (R00192, EC 3.13.2.1). Catalysed by adenosylhomocysteinase: DRB89_20035, DRB89_23515, DRB89_24905.
4) L-Serine + L-Homocysteine <=> L-Cystathionine. L-Serine + L-Homocysteine <=> L-Cystathionine + H2O (R01290, EC 4.2.1.22). Catalysed by cystathionine beta-synthase: DRB89_30800.

[Adenine ribonucleotide biosynthesis, IMP => ADP,ATP (module M00049, complete in this genome)]
1) IMP <=> N6-(1,2-Dicarboxyethyl)-AMP. GTP + IMP + L-Aspartate <=> GDP + Orthophosphate + N6-(1,2-Dicarboxyethyl)-AMP (R01135, EC 6.3.4.4). Catalysed by adenylosuccinate synthase: DRB89_03755.
2) N6-(1,2-Dicarboxyethyl)-AMP <=> AMP. N6-(1,2-Dicarboxyethyl)-AMP <=> Fumarate + AMP (R01083, EC 4.3.2.2). Catalysed by adenylosuccinate lyase: DRB89_11635.
3) AMP <=> ADP. ATP + AMP <=> 2 ADP (R00127, EC 2.7.4.3). Catalysed by adenylate kinase: DRB89_08705.
4) ADP <=> ATP. ATP + NDP <=> ADP + Nucleoside triphosphate (R00331, EC 2.7.4.6). Catalysed by nucleoside-diphosphate kinase: DRB89_03100.

[Assimilatory sulfate reduction, sulfate => H2S (module M00176, complete in this genome)]
1) Sulfate <=> Adenylyl sulfate. ATP + Sulfate <=> Diphosphate + Adenylyl sulfate (R00529, EC 2.7.7.4). Catalysed by sulfate adenylyltransferase subunit 1: DRB89_07690; sulfate adenylyltransferase subunit 2: DRB89_07685.
2) Adenylyl sulfate <=> 3'-Phosphoadenylyl sulfate. ATP + Adenylyl sulfate <=> ADP + 3'-Phosphoadenylyl sulfate (R00509, EC 2.7.1.25). Catalysed by adenylylsulfate kinase: cysC (DRB89_07680).
3) 3'-Phosphoadenylyl sulfate <=> Sulfite. Thioredoxin + 3'-Phosphoadenylyl sulfate <=> Thioredoxin disulfide + Sulfite + Adenosine 3',5'-bisphosphate (R02021, EC 1.8.4.8). Catalysed by phosphoadenosine phosphosulfate reductase: DRB89_07675.
4) Sulfite <=> Hydrogen sulfide. Hydrogen sulfide + 6 Oxidized ferredoxin + 3 H2O <=> Sulfite + 6 Reduced ferredoxin + 6 H+ (R00859, EC 1.8.7.1). Catalysed by sulfite reductase (ferredoxin): DRB89_07665.

[Glycine cleavage system (module M00621, complete in this genome)]
1) Glycine + Lipoylprotein <=> [Protein]-S8-aminomethyldihydrolipoyllysine + CO2 (R03425, EC 1.4.4.2). Catalysed by glycine cleavage system P protein (glycine dehydrogenase): DRB89_38680.
2) [Protein]-S8-aminomethyldihydrolipoyllysine + Tetrahydrofolate <=> Dihydrolipoylprotein + 5,10-Methylenetetrahydrofolate + Ammonia (R04125, EC 2.1.2.10). Catalysed by glycine cleavage system T protein (aminomethyltransferase): gcvT (DRB89_09205).
3) Dihydrolipoylprotein <=> Lipoylprotein. Dihydrolipoylprotein + NAD+ <=> Lipoylprotein + NADH + H+ (R03815, EC 1.8.1.4). Catalysed by dihydrolipoyl dehydrogenase: lpdA.
4) From the substrate of step 2: Glycine + Tetrahydrofolate <=> Ammonia + 5,10-Methylenetetrahydrofolate. Glycine + Tetrahydrofolate + NAD+ <=> 5,10-Methylenetetrahydrofolate + Ammonia + CO2 + NADH + H+ (R01221, EC 1.4.1.27). Catalysed by glycine cleavage system P protein (glycine dehydrogenase): DRB89_38680; dihydrolipoyl dehydrogenase: lpdA; glycine cleavage system T protein (aminomethyltransferase): gcvT; glycine cleavage system H protein: gcvH (DRB89_09200).

[Galactose degradation, Leloir pathway, galactose => alpha-D-glucose-1P (module M00632, complete in this genome)]
1) D-Galactose <=> alpha-D-Galactose (R10619, EC 5.1.3.3). Catalysed by aldose 1-epimerase: DRB89_03705, DRB89_04495.
2) alpha-D-Galactose <=> alpha-D-Galactose 1-phosphate. ATP + alpha-D-Galactose <=> ADP + alpha-D-Galactose 1-phosphate (R01092, EC 2.7.1.6). Catalysed by galactokinase: galK (DRB89_04365), DRB89_41595.
3) alpha-D-Galactose 1-phosphate + UDP-glucose <=> UDP-alpha-D-galactose + D-Glucose 1-phosphate. UDP-glucose + alpha-D-Galactose 1-phosphate <=> D-Glucose 1-phosphate + UDP-alpha-D-galactose (R00955, EC 2.7.7.12). Catalysed by UDPglucose--hexose-1-phosphate uridylyltransferase: galT (DRB89_04360).
4) UDP-alpha-D-galactose <=> UDP-glucose. UDP-glucose <=> UDP-alpha-D-galactose (R00291, EC 5.1.3.2). Catalysed by UDP-glucose 4-epimerase: galE (DRB89_03175), galE (DRB89_34380), DRB89_35160.

[Leucine biosynthesis, 2-oxoisovalerate => 2-oxoisocaproate (module M00432, complete in this genome)]
1) 3-Methyl-2-oxobutanoic acid + Acetyl-CoA <=> alpha-Isopropylmalate. alpha-Isopropylmalate + CoA <=> Acetyl-CoA + 3-Methyl-2-oxobutanoic acid + H2O (R01213, EC 2.3.3.13). Catalysed by 2-isopropylmalate synthase: DRB89_05405, leuA (DRB89_24180).
2) alpha-Isopropylmalate => (2R,3S)-3-Isopropylmalate. alpha-Isopropylmalate <=> 2-Isopropylmaleate + H2O (R03968, EC 4.2.1.33). Catalysed by 3-isopropylmalate/(R)-2-methylmalate dehydratase large subunit: leuC (DRB89_23245); 3-isopropylmalate/(R)-2-methylmalate dehydratase small subunit: leuD (DRB89_23250). Then: (2R,3S)-3-Isopropylmalate <=> 2-Isopropylmaleate + H2O (R04001, EC 4.2.1.33). Catalysed by 3-isopropylmalate/(R)-2-methylmalate dehydratase large subunit: leuC; 3-isopropylmalate/(R)-2-methylmalate dehydratase small subunit: leuD.
3) (2R,3S)-3-Isopropylmalate <=> 4-Methyl-2-oxopentanoate. (2R,3S)-3-Isopropylmalate + NAD+ <=> (2S)-2-Isopropyl-3-oxosuccinate + NADH + H+ (R04426, EC 1.1.1.85). Catalysed by 3-isopropylmalate dehydrogenase: DRB89_05445. Then: 4-Methyl-2-oxopentanoate + CO2 <=> (2S)-2-Isopropyl-3-oxosuccinate (R01652). Non-enzymatic.

[dTDP-L-Rha biosynthesis, Glc-1P => dTDP-L-Rha (module M00793, complete in this genome)]
1) D-Glucose 1-phosphate <=> dTDP-glucose. dTTP + D-Glucose 1-phosphate <=> Diphosphate + dTDP-glucose (R02328, EC 2.7.7.24). Catalysed by glucose-1-phosphate thymidylyltransferase: rfbA (DRB89_08870).
2) dTDP-glucose <=> dTDP-4-oxo-6-deoxy-D-glucose. dTDP-glucose <=> dTDP-4-oxo-6-deoxy-D-glucose + H2O (R06513, EC 4.2.1.46). Catalysed by dTDP-glucose 4,6-dehydratase: rfbB (DRB89_08865).
3) dTDP-4-oxo-6-deoxy-D-glucose <=> dTDP-4-dehydro-beta-L-rhamnose (R06514, EC 5.1.3.13). Catalysed by dTDP-4-dehydrorhamnose 3,5-epimerase: rfbC (DRB89_08875).
4) dTDP-4-dehydro-beta-L-rhamnose <=> dTDP-L-rhamnose. dTDP-L-rhamnose + NADP+ <=> dTDP-4-dehydro-beta-L-rhamnose + NADPH + H+ (R02777, EC 1.1.1.133). Catalysed by dTDP-4-dehydrorhamnose reductase: rfbD (DRB89_08860), DRB89_25865.

[Lipoic acid biosynthesis, plants and bacteria, octanoyl-ACP => dihydrolipoyl-E2/H (module M00881, complete in this genome)]
1) Octanoyl-[acp] <=> [Lipoyl-carrier protein E2]-N6-octanoyl-L-lysine. Octanoyl-[acp] + Lipoyl-carrier protein E2 <=> [Lipoyl-carrier protein E2]-N6-octanoyl-L-lysine + Acyl-carrier protein (R12427, EC 2.3.1.181). Catalysed by lipoyl(octanoyl) transferase: DRB89_10690.
2) [Lipoyl-carrier protein E2]-N6-octanoyl-L-lysine <=> Enzyme N6-(dihydrolipoyl)lysine. [Lipoyl-carrier protein E2]-N6-octanoyl-L-lysine + [Fe-S] cluster scaffold protein carrying a [4Fe-4S]2+ cluster + 2 S-Adenosyl-L-methionine + 2 Reduced [2Fe-2S] ferredoxin + 8 H+ <=> Enzyme N6-(dihydrolipoyl)lysine + [Fe-S] cluster scaffold protein + 2 Hydrogen sulfide + 4 Fe2+ + 2 L-Methionine + 2 5'-Deoxyadenosine + 2 Oxidized [2Fe-2S] ferredoxin (R12423, EC 2.8.1.8). Catalysed by lipoyl synthase: lipA (DRB89_10685).
3) From the substrate of step 1: Octanoyl-[acp] <=> [Glycine cleavage system H]-N6-octanoyl-L-lysine. Octanoyl-[acp] + Glycine cleavage system H <=> [Glycine cleavage system H]-N6-octanoyl-L-lysine + Acyl-carrier protein (R12428, EC 2.3.1.181). Catalysed by lipoyl(octanoyl) transferase: DRB89_10690.
4) [Glycine cleavage system H]-N6-octanoyl-L-lysine <=> Dihydrolipoylprotein. [Glycine cleavage system H]-N6-octanoyl-L-lysine + [Fe-S] cluster scaffold protein carrying a [4Fe-4S]2+ cluster + 2 S-Adenosyl-L-methionine + 2 Reduced [2Fe-2S] ferredoxin + 8 H+ <=> Dihydrolipoylprotein + [Fe-S] cluster scaffold protein + 2 Hydrogen sulfide + 4 Fe2+ + 2 L-Methionine + 2 5'-Deoxyadenosine + 2 Oxidized [2Fe-2S] ferredoxin (R12424, EC 2.8.1.8). Catalysed by lipoyl synthase: lipA.

[Proline metabolism (module M00972, complete in this genome)]
1) L-Ornithine <=> L-Glutamate 5-semialdehyde. L-Ornithine + 2-Oxoglutarate <=> L-Glutamate 5-semialdehyde + L-Glutamate (R00667, EC 2.6.1.13). Catalysed by ornithine--oxo-acid transaminase: rocD (DRB89_09465), DRB89_36230.
2) L-Glutamate 5-semialdehyde <=> (S)-1-Pyrroline-5-carboxylate. L-Glutamate 5-semialdehyde <=> (S)-1-Pyrroline-5-carboxylate + H2O (R03314). Non-enzymatic.
3) (S)-1-Pyrroline-5-carboxylate <=> L-Proline. L-Proline + NAD+ <=> (S)-1-Pyrroline-5-carboxylate + NADH + H+ (R01248, EC 1.5.1.2). Catalysed by pyrroline-5-carboxylate reductase: proC (DRB89_30695). Alternatively: L-Proline + NADP+ <=> (S)-1-Pyrroline-5-carboxylate + NADPH + H+ (R01251, EC 1.5.1.2). Catalysed by pyrroline-5-carboxylate reductase: proC.
4) L-Proline <=> (S)-1-Pyrroline-5-carboxylate. L-Proline + Quinone <=> (S)-1-Pyrroline-5-carboxylate + Hydroquinone (R01253, EC 1.5.5.2). Catalysed by proline dehydrogenase: DRB89_05480.

[Serine biosynthesis, glycerate-3P => serine (module M00020, complete in this genome)]
1) 3-Phospho-D-glycerate <=> 3-Phosphonooxypyruvate. 3-Phospho-D-glycerate + NAD+ <=> 3-Phosphonooxypyruvate + NADH + H+ (R01513, EC 1.1.1.95). Catalysed by D-3-phosphoglycerate dehydrogenase / 2-oxoglutarate reductase: DRB89_05505.
2) 3-Phosphonooxypyruvate <=> O-Phospho-L-serine. O-Phospho-L-serine + 2-Oxoglutarate <=> 3-Phosphonooxypyruvate + L-Glutamate (R04173, EC 2.6.1.52). Catalysed by phosphoserine aminotransferase: serC (DRB89_19855).
3) O-Phospho-L-serine <=> L-Serine. O-Phospho-L-serine + H2O <=> L-Serine + Orthophosphate (R00582, EC 3.1.3.3). Catalysed by phosphoserine phosphatase: DRB89_04975, serB (DRB89_20510).

[Proline biosynthesis, glutamate => proline (module M00015, complete in this genome)]
1) L-Glutamate <=> L-Glutamyl 5-phosphate. ATP + L-Glutamate <=> ADP + L-Glutamyl 5-phosphate (R00239, EC 2.7.2.11). Catalysed by glutamate 5-kinase: DRB89_03200.
2) L-Glutamyl 5-phosphate <=> L-Glutamate 5-semialdehyde. L-Glutamate 5-semialdehyde + Orthophosphate + NADP+ <=> L-Glutamyl 5-phosphate + NADPH + H+ (R03313, EC 1.2.1.41). Catalysed by glutamate-5-semialdehyde dehydrogenase: DRB89_03210.
3) L-Glutamate 5-semialdehyde <=> (S)-1-Pyrroline-5-carboxylate. L-Glutamate 5-semialdehyde <=> (S)-1-Pyrroline-5-carboxylate + H2O (R03314). Non-enzymatic.
4) (S)-1-Pyrroline-5-carboxylate <=> L-Proline. Reaction R01251 (proC), as in step 3 of module M00972.

[Propanoyl-CoA metabolism, propanoyl-CoA => succinyl-CoA (module M00741, complete in this genome)]
1) Propanoyl-CoA <=> (S)-Methylmalonyl-CoA. ATP + Propanoyl-CoA + HCO3- <=> ADP + Orthophosphate + (S)-Methylmalonyl-CoA (R01859, EC 6.4.1.3). Catalysed by acetyl-CoA/propionyl-CoA/long-chain acyl-CoA carboxylase, biotin carboxylase, biotin carboxyl carrier protein: DRB89_12765; propionyl-CoA/long-chain acyl-CoA carboxylase carboxyl transferase subunit: DRB89_12785; acyl-CoA carboxylase epsilon subunit: DRB89_12780.
2) (S)-Methylmalonyl-CoA <=> (R)-Methylmalonyl-CoA. (R)-Methylmalonyl-CoA <=> (S)-Methylmalonyl-CoA (R02765, EC 5.1.99.1). Catalysed by methylmalonyl-CoA/ethylmalonyl-CoA epimerase: mce (DRB89_01370).
3) (R)-Methylmalonyl-CoA <=> Succinyl-CoA (R00833, EC 5.4.99.2). Catalysed by methylmalonyl-CoA mutase: DRB89_05580, DRB89_05585; methylmalonyl-CoA mutase, N-terminal domain: DRB89_26945.

[Dissimilatory nitrate reduction, nitrate => ammonia (module M00530, complete in this genome)]
1) Nitrate <=> Nitrite. Nitrite + Acceptor + H2O <=> Nitrate + Reduced acceptor (R00798, EC 1.7.99.-). Catalysed by nitrate reductase / nitrite oxidoreductase, alpha subunit: DRB89_14965; nitrate reductase / nitrite oxidoreductase, beta subunit: narH (DRB89_14970); nitrate reductase gamma subunit: narI (DRB89_14980). Alternatively: Nitrate + Hydroquinone <=> Nitrite + Quinone + H2O (R09497, EC 1.7.5.1). Catalysed by nitrate reductase / nitrite oxidoreductase, alpha subunit: DRB89_14965; nitrate reductase / nitrite oxidoreductase, beta subunit: narH; nitrate reductase gamma subunit: narI.
2) Nitrite <=> Ammonia. Ammonia + 3 NAD+ + 2 H2O <=> Nitrite + 3 NADH + 3 H+ (R00787, EC 1.7.1.15). Catalysed by nitrite reductase (NADH) large subunit: DRB89_00045, DRB89_12940; nitrite reductase (NADH) small subunit: nirD (DRB89_00040).

[Pyruvate oxidation, pyruvate => acetyl-CoA (module M00307, complete in this genome)]
1) Pyruvate + Thiamin diphosphate => 2-(alpha-Hydroxyethyl)thiamine diphosphate. Pyruvate + Thiamin diphosphate <=> 2-(alpha-Hydroxyethyl)thiamine diphosphate + CO2 (R00014, EC 1.2.4.1, 2.2.1.6). Catalysed by pyruvate dehydrogenase E1 component: aceE (DRB89_00550), aceE (DRB89_10640); acetolactate synthase I/II/III large subunit: DRB89_02855, DRB89_05520; acetolactate synthase I/III small subunit: DRB89_05515.
2) 2-(alpha-Hydroxyethyl)thiamine diphosphate + Enzyme N6-(lipoyl)lysine <=> [Dihydrolipoyllysine-residue acetyltransferase] S-acetyldihydrolipoyllysine + Thiamin diphosphate (R03270, EC 1.2.4.1). Catalysed by pyruvate dehydrogenase E1 component: aceE.
3) [Dihydrolipoyllysine-residue acetyltransferase] S-acetyldihydrolipoyllysine => Acetyl-CoA + Enzyme N6-(dihydrolipoyl)lysine. Acetyl-CoA + Enzyme N6-(dihydrolipoyl)lysine <=> CoA + [Dihydrolipoyllysine-residue acetyltransferase] S-acetyldihydrolipoyllysine (R02569, EC 2.3.1.12). Catalysed by pyruvate dehydrogenase E2 component (dihydrolipoyllysine-residue acetyltransferase): sucB (DRB89_10630).
* Alternative to steps 1-3: Pyruvate <=> Acetyl-CoA. Pyruvate + CoA + NAD+ <=> Acetyl-CoA + CO2 + NADH + H+ (R00209, EC 1.2.1.104). Catalysed by pyruvate dehydrogenase E1 component: aceE; dihydrolipoyl dehydrogenase: lpdA; pyruvate dehydrogenase E2 component (dihydrolipoyllysine-residue acetyltransferase): sucB. Alternatively: 2 Reduced ferredoxin + Acetyl-CoA + CO2 + 2 H+ <=> 2 Oxidized ferredoxin + Pyruvate + CoA (R01196, EC 1.2.7.11). Catalysed by 2-oxoglutarate/2-oxoacid ferredoxin oxidoreductase subunit alpha: DRB89_26095; 2-oxoglutarate/2-oxoacid ferredoxin oxidoreductase subunit beta: DRB89_26100.
4) Enzyme N6-(dihydrolipoyl)lysine <=> Enzyme N6-(lipoyl)lysine. Reaction R07618 (lpdA), as in step 3 of module M00011.

[Phosphatidylethanolamine (PE) biosynthesis, PA => PS => PE (module M00093, complete in this genome)]
1) Phosphatidate <=> CDP-diacylglycerol. CTP + Phosphatidate <=> Diphosphate + CDP-diacylglycerol (R01799, EC 2.7.7.41). Catalysed by phosphatidate cytidylyltransferase: DRB89_29655.
2) CDP-diacylglycerol <=> Phosphatidylserine. CDP-diacylglycerol + L-Serine <=> CMP + Phosphatidylserine (R01800, EC 2.7.8.8). Catalysed by CDP-diacylglycerol---serine O-phosphatidyltransferase: pssA (DRB89_24655).
3) Phosphatidylserine <=> Phosphatidylethanolamine. Phosphatidylserine <=> Phosphatidylethanolamine + CO2 (R02055, EC 4.1.1.65). Catalysed by phosphatidylserine decarboxylase: DRB89_24660.

[GDP-Man biosynthesis, Fru-6P => GDP-Man (module M01000, complete in this genome)]
1) D-Fructose 6-phosphate <=> D-Mannose 6-phosphate. D-Mannose 6-phosphate <=> D-Fructose 6-phosphate (R00772, EC 5.3.1.8). Catalysed by mannose-6-phosphate isomerase: manA (DRB89_23535).
2) D-Mannose 6-phosphate <=> D-Mannose 1-phosphate (R01818, EC 5.4.2.8). Catalysed by phosphomannomutase: DRB89_04155, DRB89_12740, DRB89_23550; mannose-1-phosphate guanylyltransferase / phosphomannomutase: DRB89_33010.
3) D-Mannose 1-phosphate <=> GDP-mannose. GTP + D-Mannose 1-phosphate <=> Diphosphate + GDP-mannose (R00885, EC 2.7.7.13). Catalysed by mannose-1-phosphate guanylyltransferase: DRB89_22340; mannose-1-phosphate guanylyltransferase / phosphomannomutase: DRB89_33010.

[Cysteine biosynthesis, serine => cysteine (module M00021, complete in this genome)]
1) L-Serine <=> O-Acetyl-L-serine. L-Serine + Acetyl-CoA <=> O-Acetyl-L-serine + CoA (R00586, EC 2.3.1.30). Catalysed by serine O-acetyltransferase: DRB89_16120.
2) O-Acetyl-L-serine + Hydrogen sulfide <=> L-Cysteine. O-Acetyl-L-serine + Hydrogen sulfide <=> L-Cysteine + Acetate (R00897, EC 2.5.1.47). Catalysed by cysteine synthase: DRB89_12635, DRB89_16115.

[GDP-L-Fuc biosynthesis, GDP-Man => GDP-L-Fuc (module M01016, complete in this genome)]
1) GDP-mannose <=> GDP-4-dehydro-6-deoxy-D-mannose. GDP-mannose <=> GDP-4-dehydro-6-deoxy-D-mannose + H2O (R00888, EC 4.2.1.47). Catalysed by GDPmannose 4,6-dehydratase: gmd (DRB89_17945).
2) GDP-4-dehydro-6-deoxy-D-mannose <=> GDP-L-fucose. GDP-L-fucose + NADP+ <=> GDP-4-dehydro-6-deoxy-D-mannose + NADPH + H+ (R05692, EC 1.1.1.271). Catalysed by GDP-L-fucose synthase: DRB89_17950.

[Reductive citrate cycle (Arnon-Buchanan cycle) (module M00173, partly present)]
1) Acetyl-CoA <=> Pyruvate. Reaction R01196 (DRB89_26095, DRB89_26100), as in the alternative to steps 1-3 of module M00307.
2) Pyruvate <=> Phosphoenolpyruvate. ATP + Pyruvate + Orthophosphate <=> AMP + Phosphoenolpyruvate + Diphosphate (R00206, EC 2.7.9.1). Catalysed by pyruvate, orthophosphate dikinase: DRB89_00015, DRB89_01140.
3) Phosphoenolpyruvate <=> Oxaloacetate. Orthophosphate + Oxaloacetate <=> H2O + Phosphoenolpyruvate + CO2 (R00345, EC 4.1.1.31). Catalysed by phosphoenolpyruvate carboxylase: DRB89_33740.
4) Oxaloacetate <=> (S)-Malate. Reaction R00342 (DRB89_09420), as in step 7 of module M00011.
5) (S)-Malate <=> Fumarate. Reaction R01082 (DRB89_16630, aspA), as in step 6 of module M00011.
6) Fumarate <=> Succinate. Reaction R02164 (DRB89_18540, DRB89_26980, DRB89_28080, DRB89_18535, DRB89_26985, DRB89_28085), as in step 5 of module M00011.
7) Succinate <=> Succinyl-CoA. Reaction R00405 (DRB89_09370, DRB89_09365), as in step 4 of module M00011.
8) Succinyl-CoA <=> 2-Oxoglutarate. Reaction R01197 (DRB89_26095, DRB89_26100), as in the alternative to steps 1-2 of module M00011.
9) 2-Oxoglutarate <=> Isocitrate. Reaction R00267 (DRB89_37315), as in step 3 of module M00010.
10) Isocitrate <=> cis-Aconitate. Reaction R01900 (acnA), as in step 2 of module M00010.
11) cis-Aconitate <=> Citrate. Reaction R01325 (acnA), as in step 2 of module M00010.
12) Citrate <=> (3S)-Citryl-CoA. Reaction R01322.
13) (3S)-Citryl-CoA <=> Oxaloacetate + Acetyl-CoA. Reaction R00354.

[Cobalamin biosynthesis, aerobic, uroporphyrinogen III => precorrin 2 => cobyrinate a,c-diamide (module M00925, partly present)]
1) Uroporphyrinogen III <=> Precorrin 2. Reaction R03194 (cobA, DRB89_26530), as in step 6 of module M00846.
2) Precorrin 2 <=> Precorrin 3A. S-Adenosyl-L-methionine + Precorrin 2 <=> S-Adenosyl-L-homocysteine + Precorrin 3A + H+ (R03948, EC 2.1.1.130). Catalysed by precorrin-2 C20-methyltransferase / precorrin-3B C17-methyltransferase: DRB89_28045.
3) Precorrin 3A <=> Precorrin 3B. Precorrin 3A + Oxygen + NADH + H+ <=> Precorrin 3B + NAD+ + H2O (R05217, EC 1.14.13.83). Catalysed by precorrin-3B synthase: cobG (DRB89_28035).
4) Precorrin 3B <=> Precorrin 4. S-Adenosyl-L-methionine + Precorrin 3B <=> S-Adenosyl-L-homocysteine + Precorrin 4 (R05180, EC 2.1.1.131). Catalysed by precorrin-2 C20-methyltransferase / precorrin-3B C17-methyltransferase: DRB89_28045.
5) Precorrin 4 <=> Precorrin 5. S-Adenosyl-L-methionine + Precorrin 4 <=> S-Adenosyl-L-homocysteine + Precorrin 5 (R05181, EC 2.1.1.133). Catalysed by precorrin-4/cobalt-precorrin-4 C11-methyltransferase: cobM (DRB89_34015).
6) Precorrin 5 <=> Precorrin 6X. Precorrin 6X + Acetate + S-Adenosyl-L-homocysteine <=> Precorrin 5 + S-Adenosyl-L-methionine + H2O (R05219, EC 2.1.1.152). Catalysed by precorrin-6A synthase: DRB89_20715.
7) Precorrin 6X <=> Precorrin 6Y. Precorrin 6Y + NADP+ <=> Precorrin 6X + NADPH + H+ (R05150, EC 1.3.1.54). Catalysed by precorrin-6A/cobalt-precorrin-6A reductase: DRB89_34010.
8) Precorrin 6Y <=> Precorrin 8X. 2 S-Adenosyl-L-methionine + Precorrin 6Y <=> 2 S-Adenosyl-L-homocysteine + Precorrin 8X + CO2 (R05149, EC 2.1.1.132). Catalysed by precorrin-6B C5,15-methyltransferase / cobalt-precorrin-6B C5,C15-methyltransferase: DRB89_34020, cbiE (DRB89_41700).
9) Precorrin 8X <=> Hydrogenobyrinate (R05177, EC 5.4.99.61). Catalysed by precorrin-8X/cobalt-precorrin-8 methylmutase: DRB89_28040.
10) Hydrogenobyrinate <=> Hydrogenobyrinate a,c diamide. Hydrogenobyrinate + 2 L-Glutamine + 2 ATP + 2 H2O <=> Hydrogenobyrinate a,c diamide + 2 Orthophosphate + 2 L-Glutamate + 2 ADP (R05224, EC 6.3.5.9). Catalysed by cobyrinic acid a,c-diamide synthase: DRB89_35010.
11) Hydrogenobyrinate a,c diamide <=> Cob(II)yrinate a,c diamide. Hydrogenobyrinate a,c diamide + Cobalt ion + ATP + H2O <=> Cob(II)yrinate a,c diamide + Orthophosphate + ADP + H+ (R05227, EC 6.6.1.2). Catalysed by cobaltochelatase CobN: DRB89_28025.

[Heme biosynthesis, plants and bacteria, glutamate => heme (module M00121, partly present)]
1) L-Glutamate <=> L-Glutamyl-tRNA(Glu). tRNA(Glu) + L-Glutamate + ATP <=> L-Glutamyl-tRNA(Glu) + Diphosphate + AMP (R05578, EC 6.1.1.17). Catalysed by glutamyl-tRNA synthetase: DRB89_23205.
2) L-Glutamyl-tRNA(Glu) <=> (S)-4-Amino-5-oxopentanoate. Reaction R04109 (DRB89_26520), as in step 1 of module M00926.
3) (S)-4-Amino-5-oxopentanoate <=> 5-Aminolevulinate. Reaction R02272 (hemL), as in step 2 of module M00926.
4) 5-Aminolevulinate <=> Porphobilinogen. Reaction R00036 (DRB89_26550), as in step 3 of module M00926.
5) Porphobilinogen <=> Hydroxymethylbilane. Reaction R00084 (DRB89_26525), as in step 4 of module M00926.
6) Hydroxymethylbilane <=> Uroporphyrinogen III. Reaction R03165 (DRB89_38785, DRB89_26530), as in step 5 of module M00926.
7) Uroporphyrinogen III <=> Coproporphyrinogen III. Reaction R03197 (DRB89_03490), as in step 6 of module M00926.
8) Coproporphyrinogen III <=> Protoporphyrinogen IX. Reaction R03220 or R06895.
9) Protoporphyrinogen IX <=> Protoporphyrin. Protoporphyrinogen IX + 3 Oxygen <=> Protoporphyrin + 3 Hydrogen peroxide (R03222, EC 1.3.3.4). Catalysed by protoporphyrinogen/coproporphyrinogen III oxidase: hemG, DRB89_06130. Alternatively: Protoporphyrinogen IX + 3 Quinone <=> Protoporphyrin + 3 Hydroquinone (R09489, EC 1.3.5.3). Catalysed by menaquinone-dependent protoporphyrinogen oxidase: DRB89_00750, DRB89_01100.
10) Protoporphyrin <=> Heme. Protoporphyrin + Fe2+ <=> Heme + 2 H+ (R00310, EC 4.98.1.1). Catalysed by protoporphyrin/coproporphyrin ferrochelatase: DRB89_29165.

[Lysine degradation, bacteria, L-lysine => glutarate => succinate/acetyl-CoA (module M00957, partly present)]
1) L-Lysine <=> 5-Aminopentanamide. L-Lysine + Oxygen <=> 5-Aminopentanamide + CO2 + H2O (R00449, EC 1.13.12.2). Catalysed by lysine 2-monooxygenase: DRB89_14875.
2) 5-Aminopentanamide <=> 5-Aminopentanoate. 5-Aminopentanamide + H2O <=> 5-Aminopentanoate + Ammonia (R02273, EC 3.5.1.30). Catalysed by 5-aminopentanamidase: DRB89_26665.
3) 5-Aminopentanoate <=> 5-Oxopentanoate. 5-Aminopentanoate + 2-Oxoglutarate <=> 5-Oxopentanoate + L-Glutamate (R02274, EC 2.6.1.48). Catalysed by 4-aminobutyrate aminotransferase / (S)-3-amino-2-methylpropionate transaminase / 5-aminovalerate transaminase: gabT.
4) 5-Oxopentanoate <=> Glutarate. 5-Oxopentanoate + NAD+ + H2O <=> Glutarate + NADH + H+ (R02401, EC 1.2.1.20). Catalysed by succinate-semialdehyde dehydrogenase / glutarate-semialdehyde dehydrogenase: gabD2.
5) Glutarate + 2-Oxoglutarate <=> (S)-2-Hydroxyglutarate + Succinate. Reaction R12216.
6) (S)-2-Hydroxyglutarate <=> 2-Oxoglutarate. (S)-2-Hydroxyglutarate + Quinone <=> 2-Oxoglutarate + Hydroquinone (R12217, EC 1.1.5.13). Catalysed by (S)-2-hydroxyglutarate dehydrogenase: DRB89_16155.
7) From the product of step 4: Glutarate <=> Glutaryl-CoA. Reaction R13035.
8) Glutaryl-CoA <=> Crotonoyl-CoA. Glutaryl-CoA + Electron-transferring flavoprotein <=> Crotonoyl-CoA + Reduced electron-transferring flavoprotein + CO2 (R02488, EC 1.3.8.6). Catalysed by glutaryl-CoA dehydrogenase: DRB89_17505.
9) Crotonoyl-CoA <=> (S)-3-Hydroxybutanoyl-CoA. Reaction R03026 (DRB89_23795, DRB89_25075), as in step 26 of module M00087.
10) (S)-3-Hydroxybutanoyl-CoA <=> Acetoacetyl-CoA. Reaction R01975 (DRB89_25075), as in step 27 of module M00087.
11) Acetoacetyl-CoA <=> Acetyl-CoA. Reaction R00238 (DRB89_01365, DRB89_07530, DRB89_10305, DRB89_25070, DRB89_03515, DRB89_06290, DRB89_30070, DRB89_40345), as in step 28 of module M00087.

[Leucine degradation, leucine => acetoacetate + acetyl-CoA (module M00036, partly present)]
1) L-Leucine <=> 4-Methyl-2-oxopentanoate. L-Leucine + 2-Oxoglutarate <=> 4-Methyl-2-oxopentanoate + L-Glutamate (R01090, EC 2.6.1.42). Catalysed by branched-chain amino acid aminotransferase: DRB89_05440, DRB89_18460, DRB89_24790.
2) 4-Methyl-2-oxopentanoate + Enzyme N6-(lipoyl)lysine => [Dihydrolipoyllysine-residue (2-methylpropanoyl)transferase] S-(3-methylbutanoyl)dihydrolipoyllysine. 4-Methyl-2-oxopentanoate + Thiamin diphosphate <=> 3-Methyl-1-hydroxybutyl-ThPP + CO2 (R07601, EC 1.2.4.4). Catalysed by 2-oxoisovalerate dehydrogenase E1 component subunit alpha: pdhA (DRB89_18000), pdhA (DRB89_18080); 2-oxoisovalerate dehydrogenase E1 component subunit beta: DRB89_18005, DRB89_18085. Then: 3-Methyl-1-hydroxybutyl-ThPP + Enzyme N6-(lipoyl)lysine <=> [Dihydrolipoyllysine-residue (2-methylpropanoyl)transferase] S-(3-methylbutanoyl)dihydrolipoyllysine + Thiamin diphosphate (R07602, EC 1.2.4.4). Catalysed by 2-oxoisovalerate dehydrogenase E1 component subunit alpha: pdhA; 2-oxoisovalerate dehydrogenase E1 component subunit beta: DRB89_18005, DRB89_18085.
3) [Dihydrolipoyllysine-residue (2-methylpropanoyl)transferase] S-(3-methylbutanoyl)dihydrolipoyllysine <=> 3-Methylbutanoyl-CoA + Enzyme N6-(dihydrolipoyl)lysine. 3-Methylbutanoyl-CoA + Enzyme N6-(dihydrolipoyl)lysine <=> CoA + [Dihydrolipoyllysine-residue (2-methylpropanoyl)transferase] S-(3-methylbutanoyl)dihydrolipoyllysine (R04097, EC 2.3.1.168). Catalysed by 2-oxoisovalerate dehydrogenase E2 component (dihydrolipoyl transacylase): DRB89_18010, DRB89_18090.
4) Enzyme N6-(dihydrolipoyl)lysine <=> Enzyme N6-(lipoyl)lysine. Reaction R07618 (lpdA), as in step 3 of module M00011.
5) From the product of step 3: 3-Methylbutanoyl-CoA <=> 3-Methylcrotonyl-CoA. 3-Methylbutanoyl-CoA + FAD <=> 3-Methylcrotonyl-CoA + FADH2 (R04095, EC 1.3.8.7). Catalysed by acyl-CoA dehydrogenase: DRB89_06435, DRB89_16890, DRB89_22275, DRB89_30180, DRB89_36560.
6) 3-Methylcrotonyl-CoA <=> 3-Methylglutaconyl-CoA. ATP + 3-Methylcrotonyl-CoA + HCO3- <=> ADP + Orthophosphate + 3-Methylglutaconyl-CoA (R04138, EC 6.4.1.4). Catalysed by 3-methylcrotonyl-CoA carboxylase alpha subunit: DRB89_02905; 3-methylcrotonyl-CoA carboxylase beta subunit: DRB89_02900.
7) 3-Methylglutaconyl-CoA <=> (S)-3-Hydroxy-3-methylglutaryl-CoA. Reaction R02085.
8) (S)-3-Hydroxy-3-methylglutaryl-CoA <=> Acetoacetate. (S)-3-Hydroxy-3-methylglutaryl-CoA <=> Acetyl-CoA + Acetoacetate (R01360, EC 4.1.3.4). Catalysed by hydroxymethylglutaryl-CoA lyase: DRB89_02910.

[De novo pyrimidine biosynthesis, glutamine (+ PRPP) => UMP (module M00051, partly present)]
1) L-Glutamine <=> Carbamoyl phosphate. Reaction R00575 (carB, DRB89_31890), as in step 2 of module M00978.
2) Carbamoyl phosphate <=> N-Carbamoyl-L-aspartate. Carbamoyl phosphate + L-Aspartate <=> Orthophosphate + N-Carbamoyl-L-aspartate (R01397, EC 2.1.3.2). Catalysed by aspartate carbamoyltransferase catalytic subunit: DRB89_31905.
3) N-Carbamoyl-L-aspartate <=> (S)-Dihydroorotate. (S)-Dihydroorotate + H2O <=> N-Carbamoyl-L-aspartate (R01993, EC 3.5.2.3). Catalysed by dihydroorotase: DRB89_16060, DRB89_31900.
4) (S)-Dihydroorotate <=> Orotate. (S)-Dihydroorotate + Quinone <=> Orotate + Hydroquinone (R01868, EC 1.3.5.2). Catalysed by dihydroorotate dehydrogenase: DRB89_31880. Alternatively: (S)-Dihydroorotate + NAD+ <=> Orotate + H+ + NADH (R01869, EC 1.3.1.14). Catalysed by dihydroorotate dehydrogenase (NAD+) catalytic subunit: DRB89_35035.
5) Orotate + 5-Phospho-alpha-D-ribose 1-diphosphate <=> Orotidine 5'-phosphate. Orotidine 5'-phosphate + Diphosphate <=> Orotate + 5-Phospho-alpha-D-ribose 1-diphosphate (R01870, EC 2.4.2.10). Catalysed by orotate phosphoribosyltransferase: DRB89_03710, DRB89_14625.
6) Orotidine 5'-phosphate <=> UMP. Orotidine 5'-phosphate <=> UMP + CO2 (R00965, EC 4.1.1.23). Catalysed by orotidine-5'-phosphate decarboxylase: pyrF (DRB89_23755), pyrF (DRB89_31875).

[Phenylacetate degradation, phenylaxetate => acetyl-CoA/succinyl-CoA (module M00878, partly present)]
1) Phenylacetic acid <=> Phenylacetyl-CoA. ATP + Phenylacetic acid + CoA <=> AMP + Diphosphate + Phenylacetyl-CoA (R02539, EC 6.2.1.30). Catalysed by phenylacetate-CoA ligase: paaF (DRB89_10265).
2) Phenylacetyl-CoA <=> 2-(1,2-Epoxy-1,2-dihydrophenyl)acetyl-CoA. Phenylacetyl-CoA + Oxygen + NADPH + H+ <=> 2-(1,2-Epoxy-1,2-dihydrophenyl)acetyl-CoA + H2O + NADP+ (R09838, EC 1.14.13.149). Catalysed by ring-1,2-phenylacetyl-CoA epoxidase subunit PaaA: DRB89_15920; ring-1,2-phenylacetyl-CoA epoxidase subunit PaaC: paaI (DRB89_15910); ring-1,2-phenylacetyl-CoA epoxidase subunit PaaD: paaJ (DRB89_15905).
3) 2-(1,2-Epoxy-1,2-dihydrophenyl)acetyl-CoA <=> 2-Oxepin-2(3H)-ylideneacetyl-CoA (R09837, EC 5.3.3.18). Catalysed by 2-(1,2-epoxy-1,2-dihydrophenyl)acetyl-CoA isomerase: DRB89_07790, DRB89_10005.
4) 2-Oxepin-2(3H)-ylideneacetyl-CoA <=> 3-Oxo-5,6-dehydrosuberyl-CoA semialdehyde. Reaction R09836.
5) 3-Oxo-5,6-dehydrosuberyl-CoA semialdehyde <=> 3-Oxo-5,6-dehydrosuberyl-CoA. Reaction R09820.
6) 3-Oxo-5,6-dehydrosuberyl-CoA <=> 5-Carboxy-2-pentenoyl-CoA. 3-Oxo-5,6-dehydrosuberyl-CoA + CoA <=> 5-Carboxy-2-pentenoyl-CoA + Acetyl-CoA (R09839, EC 2.3.1.223). Catalysed by 2-(1,2-epoxy-1,2-dihydrophenyl)acetyl-CoA isomerase: DRB89_07790, DRB89_10005.
7) 5-Carboxy-2-pentenoyl-CoA <=> (3S)-3-Hydroxyadipyl-CoA. 5-Carboxy-2-pentenoyl-CoA + H2O <=> (3S)-3-Hydroxyadipyl-CoA (R06942, EC 4.2.1.17). Catalysed by enoyl-CoA hydratase: DRB89_23795; 3-hydroxyacyl-CoA dehydrogenase / enoyl-CoA hydratase / 3-hydroxybutyryl-CoA epimerase: DRB89_25075.
8) (3S)-3-Hydroxyadipyl-CoA <=> 3-Oxoadipyl-CoA. (3S)-3-Hydroxyadipyl-CoA + NAD+ <=> 3-Oxoadipyl-CoA + NADH + H+ (R06941, EC 1.1.1.157, 1.1.1.35). Catalysed by 3-hydroxybutyryl-CoA dehydrogenase: DRB89_01435, DRB89_05295, DRB89_15945, DRB89_24840, DRB89_34640; 3-hydroxyacyl-CoA dehydrogenase / enoyl-CoA hydratase / 3-hydroxybutyryl-CoA epimerase: DRB89_25075.
9) 3-Oxoadipyl-CoA <=> Succinyl-CoA. Succinyl-CoA + Acetyl-CoA <=> CoA + 3-Oxoadipyl-CoA (R00829, EC 2.3.1.16). Catalysed by acetyl-CoA acyltransferase: DRB89_03515, DRB89_06290, DRB89_30070, DRB89_40345.

[Shikimate pathway, phosphoenolpyruvate + erythrose-4P => chorismate (module M00022, partly present)]
1) Phosphoenolpyruvate + D-Erythrose 4-phosphate <=> 2-Dehydro-3-deoxy-D-arabino-heptonate 7-phosphate. Phosphoenolpyruvate + D-Erythrose 4-phosphate + H2O <=> 2-Dehydro-3-deoxy-D-arabino-heptonate 7-phosphate + Orthophosphate (R01826, EC 2.5.1.54). Catalysed by 3-deoxy-7-phosphoheptulonate synthase: DRB89_02520, DRB89_24285.
2) 2-Dehydro-3-deoxy-D-arabino-heptonate 7-phosphate <=> 3-Dehydroquinate. 2-Dehydro-3-deoxy-D-arabino-heptonate 7-phosphate <=> 3-Dehydroquinate + Orthophosphate (R03083, EC 4.2.3.4). Catalysed by 3-dehydroquinate synthase: DRB89_08190, DRB89_13215; shikimate kinase / 3-dehydroquinate synthase: DRB89_22055.
3) 3-Dehydroquinate <=> 3-Dehydroshikimate. 3-Dehydroquinate <=> 3-Dehydroshikimate + H2O (R03084, EC 4.2.1.10). Catalysed by 3-dehydroquinate dehydratase I: aroD (DRB89_28005).
4) 3-Dehydroshikimate <=> Shikimate. Reaction R02413.
5) Shikimate <=> Shikimate 3-phosphate. ATP + Shikimate <=> ADP + Shikimate 3-phosphate (R02412, EC 2.7.1.71). Catalysed by shikimate kinase: DRB89_08195; shikimate kinase / 3-dehydroquinate synthase: DRB89_22055.
6) Shikimate 3-phosphate <=> 5-O-(1-Carboxyvinyl)-3-phosphoshikimate. Phosphoenolpyruvate + Shikimate 3-phosphate <=> Orthophosphate + 5-O-(1-Carboxyvinyl)-3-phosphoshikimate (R03460, EC 2.5.1.19). Catalysed by 3-phosphoshikimate 1-carboxyvinyltransferase: aroA (DRB89_08515), aroA (DRB89_13205), aroA (DRB89_22045).
7) 5-O-(1-Carboxyvinyl)-3-phosphoshikimate <=> Chorismate. 5-O-(1-Carboxyvinyl)-3-phosphoshikimate <=> Chorismate + Orthophosphate (R01714, EC 4.2.3.5). Catalysed by chorismate synthase: aroC (DRB89_08200), aroC (DRB89_13210).

[Tryptophan biosynthesis, chorismate => tryptophan (module M00023, partly present)]
1) Chorismate <=> Anthranilate. Chorismate + Ammonia <=> Anthranilate + Pyruvate + H2O (R00985, EC 4.1.3.27). Catalysed by anthranilate synthase component I: DRB89_19660. Alternatively: Chorismate + L-Glutamine <=> Anthranilate + Pyruvate + L-Glutamate (R00986, EC 4.1.3.27). Catalysed by anthranilate synthase component I: DRB89_19660.
2) Anthranilate <=> N-(5-Phospho-D-ribosyl)anthranilate. N-(5-Phospho-D-ribosyl)anthranilate + Diphosphate <=> Anthranilate + 5-Phospho-alpha-D-ribose 1-diphosphate (R01073, EC 2.4.2.18). Catalysed by anthranilate phosphoribosyltransferase: trpD (DRB89_02390).
3) N-(5-Phospho-D-ribosyl)anthranilate <=> 1-(2-Carboxyphenylamino)-1-deoxy-D-ribulose 5-phosphate (R03509, EC 5.3.1.24). Catalysed by phosphoribosylanthranilate isomerase: DRB89_10430; phosphoribosyl isomerase A: DRB89_19690.
4) 1-(2-Carboxyphenylamino)-1-deoxy-D-ribulose 5-phosphate <=> Indoleglycerol phosphate. 1-(2-Carboxyphenylamino)-1-deoxy-D-ribulose 5-phosphate <=> Indoleglycerol phosphate + CO2 + H2O (R03508, EC 4.1.1.48). Catalysed by indole-3-glycerol phosphate synthase: DRB89_19640.
5) Indoleglycerol phosphate <=> L-Tryptophan. L-Serine + Indoleglycerol phosphate <=> L-Tryptophan + D-Glyceraldehyde 3-phosphate + H2O (R02722, EC 4.2.1.20). Catalysed by tryptophan synthase alpha chain: DRB89_19625; tryptophan synthase beta chain: trpB (DRB89_19630).

[F420 biosynthesis, archaea (module M00378, partly present)]
1) 5-Amino-6-(1-D-ribitylamino)uracil <=> 5-Amino-5-(4-hydroxybenzyl)-6-(D-ribitylimino)-5,6-dihydrouracil. 5-Amino-6-(1-D-ribitylamino)uracil + L-Tyrosine + S-Adenosyl-L-methionine <=> 5-Amino-5-(4-hydroxybenzyl)-6-(D-ribitylimino)-5,6-dihydrouracil + Iminoglycine + L-Methionine + 5'-Deoxyadenosine (R12161, EC 2.5.1.147). Catalysed by FO synthase: fbiC (DRB89_39090).
